One subsystem of 148 (SBRG/bigg_models), a genome-scale metabolic model of an organism or community that the file does not name: 4 reactions and 4 genes.

reaction | equation | compartment | EC | gene rule | PMID
Glyoxalate carboligase | 2 Glyoxylate + H+ -> 2-Hydroxy-3-oxopropanoate + CO2 | cytosol | 4.1.1.47 | EcSMS35_0550 | -
Glycerate kinase | (R)-Glycerate + ATP -> 3-Phospho-D-glycerate + H+ + ADP | cytosol | 2.7.1.31 | EcSMS35_0559 | -
Glycolate dehydrogenase (NAD) | Glyoxylate + H+ + NADH -> NAD+ + Glycolate | cytosol | 1.1.1.26, 1.1.1.29, 1.1.1.79 | EcSMS35_3874 or EcSMS35_2100 | -
Glycolate dehydrogenase (NADP) | Glyoxylate + NADPH + H+ -> NADP+ + Glycolate | cytosol | 1.1.1.79 | EcSMS35_2100 or EcSMS35_3874 | -

Genes: EcSMS35_0550, EcSMS35_0559, EcSMS35_3874, EcSMS35_2100

Subsystem: Glyoxylate Metabolism